Reactions with no subsystem in Saccharomyces cerevisiae (part 10 of 11)
Subsystem of Saccharomyces_cerevisiae (Yeast-Species-GEMs, yeastGEM), a genome-scale metabolic model of Saccharomyces cerevisiae. It holds 1897 reactions and 414 genes.

1594. cardiolipin (1-16:0, 2-18:1, 3-16:0, 4-18:1) [mitochondrial membrane] SLIME rxn
   cardiolipin (1-16:0, 2-18:1, 3-16:0, 4-18:1) [mitochondrial membrane] => 1.40796 cardiolipin backbone [mitochondrial membrane] + 0.512858 C16:0 chain [cytoplasm] + 0.564934 C18:1 chain [cytoplasm]
   Note: NOTES: pseudo-reaction part of the SLIMEr formalism (PR #112); units in mg/gDWh

1595. cardiolipin (1-16:0, 2-18:1, 3-16:1, 4-18:1) [mitochondrial membrane] SLIME rxn
   cardiolipin (1-16:0, 2-18:1, 3-16:1, 4-18:1) [mitochondrial membrane] => 1.40393 cardiolipin backbone [mitochondrial membrane] + 0.256429 C16:0 chain [cytoplasm] + 0.254413 C16:1 chain [cytoplasm] + 0.564934 C18:1 chain [cytoplasm]
   Note: NOTES: pseudo-reaction part of the SLIMEr formalism (PR #112); units in mg/gDWh

1596. cardiolipin (1-16:1, 2-18:1, 3-16:0, 4-16:1) [mitochondrial membrane] SLIME rxn
   cardiolipin (1-16:1, 2-18:1, 3-16:0, 4-16:1) [mitochondrial membrane] => 1.37789 cardiolipin backbone [mitochondrial membrane] + 0.256429 C16:0 chain [cytoplasm] + 0.508826 C16:1 chain [cytoplasm] + 0.282467 C18:1 chain [cytoplasm]
   Note: NOTES: pseudo-reaction part of the SLIMEr formalism (PR #112); units in mg/gDWh

1597. cardiolipin (1-16:1, 2-18:1, 3-16:1, 4-16:1) [mitochondrial membrane] SLIME rxn
   cardiolipin (1-16:1, 2-18:1, 3-16:1, 4-16:1) [mitochondrial membrane] => 1.37386 cardiolipin backbone [mitochondrial membrane] + 0.763239 C16:1 chain [cytoplasm] + 0.282467 C18:1 chain [cytoplasm]
   Note: NOTES: pseudo-reaction part of the SLIMEr formalism (PR #112); units in mg/gDWh

1598. cardiolipin (1-16:1, 2-18:1, 3-18:0, 4-16:1) [mitochondrial membrane] SLIME rxn
   cardiolipin (1-16:1, 2-18:1, 3-18:0, 4-16:1) [mitochondrial membrane] => 1.40594 cardiolipin backbone [mitochondrial membrane] + 0.508826 C16:1 chain [cytoplasm] + 0.284483 C18:0 chain [cytoplasm] + 0.282467 C18:1 chain [cytoplasm]
   Note: NOTES: pseudo-reaction part of the SLIMEr formalism (PR #112); units in mg/gDWh

1599. cardiolipin (1-16:1, 2-18:1, 3-18:1, 4-16:1) [mitochondrial membrane] SLIME rxn
   cardiolipin (1-16:1, 2-18:1, 3-18:1, 4-16:1) [mitochondrial membrane] => 1.40191 cardiolipin backbone [mitochondrial membrane] + 0.508826 C16:1 chain [cytoplasm] + 0.564934 C18:1 chain [cytoplasm]
   Note: NOTES: pseudo-reaction part of the SLIMEr formalism (PR #112); units in mg/gDWh

1600. cardiolipin (1-16:1, 2-18:1, 3-16:0, 4-18:1) [mitochondrial membrane] SLIME rxn
   cardiolipin (1-16:1, 2-18:1, 3-16:0, 4-18:1) [mitochondrial membrane] => 1.40594 cardiolipin backbone [mitochondrial membrane] + 0.256429 C16:0 chain [cytoplasm] + 0.254413 C16:1 chain [cytoplasm] + 0.564934 C18:1 chain [cytoplasm]
   Note: NOTES: pseudo-reaction part of the SLIMEr formalism (PR #112); units in mg/gDWh

1601. cardiolipin (1-16:1, 2-18:1, 3-16:1, 4-18:1) [mitochondrial membrane] SLIME rxn
   cardiolipin (1-16:1, 2-18:1, 3-16:1, 4-18:1) [mitochondrial membrane] => 1.40191 cardiolipin backbone [mitochondrial membrane] + 0.508826 C16:1 chain [cytoplasm] + 0.564934 C18:1 chain [cytoplasm]
   Note: NOTES: pseudo-reaction part of the SLIMEr formalism (PR #112); units in mg/gDWh

1602. cardiolipin (1-18:1, 2-18:1, 3-16:0, 4-16:1) [mitochondrial membrane] SLIME rxn
   cardiolipin (1-18:1, 2-18:1, 3-16:0, 4-16:1) [mitochondrial membrane] => 1.40594 cardiolipin backbone [mitochondrial membrane] + 0.256429 C16:0 chain [cytoplasm] + 0.254413 C16:1 chain [cytoplasm] + 0.564934 C18:1 chain [cytoplasm]
   Note: NOTES: pseudo-reaction part of the SLIMEr formalism (PR #112); units in mg/gDWh

1603. cardiolipin (1-18:1, 2-18:1, 3-16:1, 4-16:1) [mitochondrial membrane] SLIME rxn
   cardiolipin (1-18:1, 2-18:1, 3-16:1, 4-16:1) [mitochondrial membrane] => 1.40191 cardiolipin backbone [mitochondrial membrane] + 0.508826 C16:1 chain [cytoplasm] + 0.564934 C18:1 chain [cytoplasm]
   Note: NOTES: pseudo-reaction part of the SLIMEr formalism (PR #112); units in mg/gDWh

1604. cardiolipin (1-18:1, 2-18:1, 3-18:0, 4-16:1) [mitochondrial membrane] SLIME rxn
   cardiolipin (1-18:1, 2-18:1, 3-18:0, 4-16:1) [mitochondrial membrane] => 1.434 cardiolipin backbone [mitochondrial membrane] + 0.254413 C16:1 chain [cytoplasm] + 0.284483 C18:0 chain [cytoplasm] + 0.564934 C18:1 chain [cytoplasm]
   Note: NOTES: pseudo-reaction part of the SLIMEr formalism (PR #112); units in mg/gDWh

1605. cardiolipin (1-18:1, 2-18:1, 3-18:1, 4-16:1) [mitochondrial membrane] SLIME rxn
   cardiolipin (1-18:1, 2-18:1, 3-18:1, 4-16:1) [mitochondrial membrane] => 1.42997 cardiolipin backbone [mitochondrial membrane] + 0.254413 C16:1 chain [cytoplasm] + 0.8474 C18:1 chain [cytoplasm]
   Note: NOTES: pseudo-reaction part of the SLIMEr formalism (PR #112); units in mg/gDWh

1606. cardiolipin (1-18:1, 2-18:1, 3-16:0, 4-18:1) [mitochondrial membrane] SLIME rxn
   cardiolipin (1-18:1, 2-18:1, 3-16:0, 4-18:1) [mitochondrial membrane] => 1.434 cardiolipin backbone [mitochondrial membrane] + 0.256429 C16:0 chain [cytoplasm] + 0.8474 C18:1 chain [cytoplasm]
   Note: NOTES: pseudo-reaction part of the SLIMEr formalism (PR #112); units in mg/gDWh

1607. cardiolipin (1-18:1, 2-18:1, 3-16:1, 4-18:1) [mitochondrial membrane] SLIME rxn
   cardiolipin (1-18:1, 2-18:1, 3-16:1, 4-18:1) [mitochondrial membrane] => 1.42997 cardiolipin backbone [mitochondrial membrane] + 0.254413 C16:1 chain [cytoplasm] + 0.8474 C18:1 chain [cytoplasm]
   Note: NOTES: pseudo-reaction part of the SLIMEr formalism (PR #112); units in mg/gDWh

1608. cardiolipin (1-16:0, 2-16:1, 3-18:1, 4-18:1) [mitochondrial membrane] SLIME rxn
   cardiolipin (1-16:0, 2-16:1, 3-18:1, 4-18:1) [mitochondrial membrane] => 1.40393 cardiolipin backbone [mitochondrial membrane] + 0.256429 C16:0 chain [cytoplasm] + 0.254413 C16:1 chain [cytoplasm] + 0.564934 C18:1 chain [cytoplasm]
   Note: NOTES: pseudo-reaction part of the SLIMEr formalism (PR #112); units in mg/gDWh

1609. cardiolipin (1-16:1, 2-16:1, 3-18:1, 4-18:1) [mitochondrial membrane] SLIME rxn
   cardiolipin (1-16:1, 2-16:1, 3-18:1, 4-18:1) [mitochondrial membrane] => 1.40191 cardiolipin backbone [mitochondrial membrane] + 0.508826 C16:1 chain [cytoplasm] + 0.564934 C18:1 chain [cytoplasm]
   Note: NOTES: pseudo-reaction part of the SLIMEr formalism (PR #112); units in mg/gDWh

1610. cardiolipin (1-18:0, 2-16:1, 3-18:1, 4-18:1) [mitochondrial membrane] SLIME rxn
   cardiolipin (1-18:0, 2-16:1, 3-18:1, 4-18:1) [mitochondrial membrane] => 1.43198 cardiolipin backbone [mitochondrial membrane] + 0.254413 C16:1 chain [cytoplasm] + 0.284483 C18:0 chain [cytoplasm] + 0.564934 C18:1 chain [cytoplasm]
   Note: NOTES: pseudo-reaction part of the SLIMEr formalism (PR #112); units in mg/gDWh

1611. cardiolipin (1-18:1, 2-16:1, 3-18:1, 4-18:1) [mitochondrial membrane] SLIME rxn
   cardiolipin (1-18:1, 2-16:1, 3-18:1, 4-18:1) [mitochondrial membrane] => 1.42997 cardiolipin backbone [mitochondrial membrane] + 0.254413 C16:1 chain [cytoplasm] + 0.8474 C18:1 chain [cytoplasm]
   Note: NOTES: pseudo-reaction part of the SLIMEr formalism (PR #112); units in mg/gDWh

1612. cardiolipin (1-16:0, 2-18:1, 3-18:1, 4-18:1) [mitochondrial membrane] SLIME rxn
   cardiolipin (1-16:0, 2-18:1, 3-18:1, 4-18:1) [mitochondrial membrane] => 1.43198 cardiolipin backbone [mitochondrial membrane] + 0.256429 C16:0 chain [cytoplasm] + 0.8474 C18:1 chain [cytoplasm]
   Note: NOTES: pseudo-reaction part of the SLIMEr formalism (PR #112); units in mg/gDWh

1613. cardiolipin (1-16:1, 2-18:1, 3-18:1, 4-18:1) [mitochondrial membrane] SLIME rxn
   cardiolipin (1-16:1, 2-18:1, 3-18:1, 4-18:1) [mitochondrial membrane] => 1.42997 cardiolipin backbone [mitochondrial membrane] + 0.254413 C16:1 chain [cytoplasm] + 0.8474 C18:1 chain [cytoplasm]
   Note: NOTES: pseudo-reaction part of the SLIMEr formalism (PR #112); units in mg/gDWh

1614. Cytochrome c apocytochrome-c-lyase, EC 4.4.1.17, 4.4.1.-
   Cytochrome c <=> ferroheme b + Apocytochrome c  (mitochondrion)
   Genes: CYC3 [YAL039C] or CYT2 [YKL087C]
   Note: NOTES: added after new annotation (PR #142)

1615. (R)-Acetoin:NAD+ oxidoreductase, EC 1.1.1.303
   (R)-acetoin + NAD <=> H+ + NADH + diacetyl  (cytoplasm)
   Genes: BDH2 [YAL061W]
   Note: NOTES: added after new annotation (PR #142)

1616. ADP-ribose 1''-phosphate phosphatase (EC 3.1.3.84) (EC 3.2.2.-) ([Protein ADP-ribosylglutamate] hydrolase)
   H2O + ADP-D-ribose 1''-phosphate <=> phosphate + ADP-ribose  (cytoplasm)
   Genes: POA1 [YBR022W] or PDL32 [YMR087W]
   Note: NOTES: added after new annotation (PR #142)

1617. ADP-ribose pyrophosphatase (EC 3.6.1.13) (ADP-ribose diphosphatase) (ADP-ribose phosphohydrolase) (Adenosine diphosphoribose pyrophosphatase) (ADPR-PPase)
   H2O + ADP-ribose <=> AMP + 2 H+ + D-ribofuranose 5-phosphate  (cytoplasm)
   Genes: YSA1 [YBR111C]
   Note: NOTES: added after new annotation (PR #142)

1618. ADP-ribose transport
   ADP-ribose [cytoplasm] <=> ADP-ribose [nucleus]
   Note: NOTES: added after Gapfilling (PR #185); MNXR95481

1619. oxalate:CoA ligase (AMP-forming), EC 6.-.-.-
   ATP + CoA + Oxalate <=> AMP + diphosphate + Oxalyl-CoA  (peroxisome)
   Genes: PCS60 [YBR222C]
   Note: NOTES: added after new annotation (PR #142)

1620. P-type cation-transporting ATPase (EC 3.6.3.3) (Cadmium resistance protein 2) (Cadmium-translocating P-type ATPase) (Cd(2+)-exporting ATPase)
   ATP [cytoplasm] + H2O [cytoplasm] + cadmium(2+) [cytoplasm] => ADP [cytoplasm] + H+ [cytoplasm] + phosphate [cytoplasm] + cadmium(2+) [extracellular]
   Genes: PCA1 [YBR295W]
   Note: NOTES: added after new annotation (PR #142)

1621. Probable ATP-dependent permease
   cholesterol [endoplasmic reticulum] <=> cholesterol [endoplasmic reticulum membrane]
   Genes: ADP1 [YCR011C]
   Note: NOTES: added after new annotation (PR #142)

1622. Putative aryl-alcohol dehydrogenase AAD3 (EC 1.1.1.-)
   NAD + 3-chlorobenzyl alcohol <=> H+ + NADH + 3-chlorobenzaldehyde  (cytoplasm)
   Genes: AAD3 [YCR107W] or AAD4 [YDL243C] or AAD10 [YJR155W] or AAD14 [YNL331C] or AAD15 [YOL165C] or YPL088W
   Note: NOTES: added after new annotation (PR #142)

1623. Putative aryl-alcohol dehydrogenase AAD3 (EC 1.1.1.-)
   NAD + 3-hydroxybenzyl alcohol <=> H+ + NADH + 3-hydroxybenzaldehyde  (cytoplasm)
   Genes: AAD3 [YCR107W] or AAD4 [YDL243C] or AAD10 [YJR155W] or AAD14 [YNL331C] or AAD15 [YOL165C] or YPL088W
   Note: NOTES: added after new annotation (PR #142)

1624. Putative aryl-alcohol dehydrogenase AAD3 (EC 1.1.1.-)
   NAD + 3-methylbenzyl alcohol <=> H+ + NADH + 3-methylbenzaldehyde  (cytoplasm)
   Genes: AAD3 [YCR107W] or AAD4 [YDL243C] or AAD10 [YJR155W] or AAD14 [YNL331C] or AAD15 [YOL165C] or YPL088W
   Note: NOTES: added after new annotation (PR #142)

1625. Putative aryl-alcohol dehydrogenase AAD3 (EC 1.1.1.-)
   NAD + 4-isopropylbenzyl alcohol <=> H+ + NADH + p-cumic aldehyde  (cytoplasm)
   Genes: AAD3 [YCR107W] or AAD4 [YDL243C] or AAD10 [YJR155W] or AAD14 [YNL331C] or AAD15 [YOL165C] or YPL088W
   Note: NOTES: added after new annotation (PR #142)

1626. Putative aryl-alcohol dehydrogenase AAD3 (EC 1.1.1.-)
   NAD + 4-methylbenzyl alcohol <=> H+ + NADH + 4-methylbenzaldehyde  (cytoplasm)
   Genes: AAD3 [YCR107W] or AAD4 [YDL243C] or AAD10 [YJR155W] or AAD14 [YNL331C] or AAD15 [YOL165C] or YPL088W
   Note: NOTES: added after new annotation (PR #142)

1627. Benzyl alcohol:NAD+ oxidoreductase, EC 1.1.1.-
   NAD + benzyl alcohol <=> H+ + NADH + benzaldehyde  (cytoplasm)
   Genes: AAD3 [YCR107W] or AAD4 [YDL243C] or AAD10 [YJR155W] or AAD14 [YNL331C] or AAD15 [YOL165C] or YPL088W
   Note: NOTES: added after new annotation (PR #142)

1628. D-Mannitol:NAD+ 2-oxidoreductase, EC 1.1.1.-
   NAD + Mannitol <=> D-fructose + H+ + NADH  (cytoplasm)
   Genes: DSF1 [YEL070W] or MAN2 [YNR073C]
   Note: NOTES: added after new annotation (PR #142)

1629. Probable metabolite transport protein YBR241C
   D-fructose [cytoplasm] <=> D-fructose [vacuole]
   Genes: VVS1 [YBR241C] or VPS73 [YGL104C]
   Note: NOTES: added after new annotation (PR #142)

1630. ATP:D-fructose 6-phosphotransferase, EC 2.7.1.1
   ATP + D-fructose => ADP + H+ + beta-D-Fructose 6-phosphate  (cytoplasm)
   Genes: NGK1 [YLR446W]
   Note: NOTES: added after new annotation (PR #142)

1631. ATP:D-fructose-6-phosphate 2-phosphotransferase, EC 2.7.1.105, 3.1.3.46
   ATP + beta-D-Fructose 6-phosphate => ADP + beta-D-fructose 2,6-bisphosphate + H+  (cytoplasm)
   Genes: YLR345W
   Note: NOTES: added after new annotation (PR #142)

1632. sucrose glucohydrolase, EC 3.2.1.10
   H2O + sucrose <=> D-fructose + D-glucose  (cytoplasm)
   Genes: IMA2 [YOL157C]
   Note: NOTES: added after new annotation (PR #142)

1633. glucose transport, vacuolar
   D-glucose [cytoplasm] <=> D-glucose [vacuole]
   Genes: VVS1 [YBR241C] or VPS73 [YGL104C]

1634. ATP:D-glucose 6-phosphotransferase, EC 2.7.1.1
   ATP + D-glucose => ADP + D-glucose 6-phosphate  (cytoplasm)
   Genes: EMI2 [YDR516C]
   Note: NOTES: added after new annotation (PR #142)

1635. D-glucose 6-phosphate transport
   D-glucose 6-phosphate [extracellular] <=> D-glucose 6-phosphate [cytoplasm]
   Note: NOTES: added after the Biolog update (PR #149); bigg:EX_g6p_e;D-glucose 6-phosphate_P Source

1636. Isomaltose 6-alpha-D-glucanohydrolase, EC 3.2.1.10
   H2O + Isomaltose <=> D-glucose + alpha-D-Glucose  (cytoplasm)
   Genes: IMA2 [YOL157C]
   Note: NOTES: added after new annotation (PR #142)

1637. Dextrin 6-alpha-D-glucanohydrolase, EC 3.2.1.10
   2 H2O + Dextrin <=> 2 D-glucose  (cytoplasm)
   Genes: IMA2 [YOL157C]
   Note: NOTES: added after new annotation (PR #142)

1638. beta-glucosidase (methyl-alpha-D-glucoside), EC 3.2.1.21
   H2O + methyl alpha-D-glucopyranoside <=> D-glucose + methanol  (cytoplasm)
   Note: NOTES: added after the Biolog update (PR #149); seed:rxn09978;methyl alpha-D-glucopyranoside_C Source

1639. Methanol diffusion
   methanol [cytoplasm] => methanol [extracellular]
   Note: NOTES: added after the Biolog update (PR #149); rhea:34871;methyl alpha-D-glucopyranoside_C Source

1640. ATP:alpha-D-glucose 6-phosphotransferase, EC 2.7.1.1
   ATP + alpha-D-Glucose => ADP + H+ + alpha-D-Glucose 6-phosphate  (cytoplasm)
   Genes: NGK1 [YLR446W]
   Note: NOTES: added after new annotation (PR #142)

1641. alpha-D-Glucose 6-phosphate ketol-isomerase, EC 5.1.3.15
   alpha-D-Glucose 6-phosphate <=> beta-D-Glucose 6-phosphate  (cytoplasm)
   Genes: YMR099C
   Note: NOTES: added after new annotation (PR #142)

1642. Oligo-1,6-glucosidase IMA2 (EC 3.2.1.10) (Alpha-glucosidase) (Isomaltase 2)
   H2O + Starch <=> 2 alpha-D-Glucose  (cytoplasm)
   Genes: IMA2 [YOL157C]
   Note: NOTES: added after new annotation (PR #142)

1643. 4a-hydroxytetrahydrobiopterin hydro-lyase, EC 4.2.1.96
   4a-Hydroxytetrahydrobiopterin <=> H2O + Dihydrobiopterin  (mitochondrion)
   Genes: MCO14 [YHL018W]
   Note: NOTES: added after new annotation (PR #142)

1644. superoxide:superoxide oxidoreductase, EC 1.15.1.1
   2 H+ + 2 superoxide <=> hydrogen peroxide + oxygen  (mitochondrion)
   Genes: SOD2 [YHR008C]
   Note: NOTES: added after new annotation (PR #142)

1645. 2-Deoxy-D-glucose 6-phosphate phosphohydrolase, EC 3.1.3.68
   H2O + 2-deoxy-D-glucose 6-phosphate <=> phosphate + 2-deoxy-D-glucose  (cytoplasm)
   Genes: DOG2 [YHR043C] or DOG1 [YHR044C]
   Note: NOTES: added after new annotation (PR #142)

1646. Zinc transporter YKE4
   Zn(2+) [mitochondrion] <=> Zn(2+) [vacuole]
   Genes: ZRC1 [YMR243C] or COT1 [YOR316C]
   Note: NOTES: added after new annotation (PR #142)

1647. NADH:ferricytochrome-b5 oxidoreductase, EC 1.6.2.2
   NADH + 2 Ferricytochrome b5 <=> H+ + NAD + 2 Ferrocytochrome b5  (endoplasmic reticulum)
   Genes: CBR1 [YIL043C] or PGA3 [YML125C]
   Note: NOTES: added after new annotation (PR #142)

1648. NADH-cytochrome b5 reductase 1 (EC 1.6.2.2) (Microsomal cytochrome b reductase) (P35)
   NADH + 2 Ferricytochrome b5 <=> H+ + NAD + 2 Ferrocytochrome b5  (mitochondrion)
   Genes: CBR1 [YIL043C] or MCR1 [YKL150W] or PGA3 [YML125C]
   Note: NOTES: added after new annotation (PR #142)

1649. Glutathione S-transferase 1 (EC 2.5.1.18) (GST-I)
   glutathione + RX <=> HX + R-S-glutathione  (mitochondrion)
   Genes: GTT2 [YLL060C]
   Note: NOTES: added after new annotation (PR #142)

1650. threo-3-hydroxy-L-aspartate ammonia-lyase, EC 4.3.1.16
   Threo-3-hydroxy-L-aspartate <=> ammonium + oxaloacetate  (cytoplasm)
   Genes: SRY1 [YKL218C]
   Note: NOTES: added after new annotation (PR #142)

1651. oxaloacetate transport
   H+ [cytoplasm] + oxaloacetate [cytoplasm] => H+ [mitochondrion] + oxaloacetate [mitochondrion]
   Genes: OAC1 [YKL120W]

1652. oxaloacetate transport
   oxaloacetate [cytoplasm] <=> oxaloacetate [extracellular]

1653. oxaloacetate carboxy-lyase (pyruvate-forming), EC 4.1.3.17, 4.1.1.3
   H+ + oxaloacetate => CO2 + pyruvate  (cytoplasm)
   Genes: YER010C
   Note: NOTES: added after new annotation (PR #142)

1654. 3-oxalomalate glyoxylate-lyase (oxaloacetate-forming), EC 4.1.3.13
   3-oxalomalate(3-) <=> glyoxylate + oxaloacetate  (cytoplasm)
   Note: NOTES: added after the Biolog update (PR #149); rhea:22032;3-oxalomalate(3-)_C Source

1655. glyoxylate transport
   glyoxylate [cytoplasm] <=> glyoxylate [extracellular]
   Genes: AQR1 [YNL065W]

1656. glyoxylate transport
   glyoxylate [cytoplasm] <=> glyoxylate [peroxisome]

1657. Glycolate:NAD+ oxidoreductase, EC 1.1.1.26
   NAD + glycolate <=> glyoxylate + H+ + NADH  (cytoplasm)
   Genes: GOR1 [YNL274C]
   Note: NOTES: added after new annotation (PR #142)

1658. seed:rxn00681
   2-hydroxyglutarate <=> glyoxylate + 3 H+ + propionyl-CoA  (cytoplasm)
   Note: NOTES: metabolites observed in metabolomics data (PR #156)

1659. malate/beta-methylmalate synthase, EC 2.3.3.-
   glyoxylate + H2O + propionyl-CoA => CoA + H+ + (2R,3S)-3-methylmalate  (cytoplasm)
   Note: NOTES: metabolites observed in metabolomics data (PR #156)

1660. (2R,3S)-3-methylmalate:NAD+ oxidoreductase, EC 1.1.1.-, 1.1.1.85
   NAD + (2R,3S)-3-methylmalate => 2-oxobutanoate + CO2 + NADH  (cytoplasm)
   Note: NOTES: metabolites observed in metabolomics data (PR #156)

1661. propionyl-CoA transport
   ATP [cytoplasm] + H2O [cytoplasm] + propionyl-CoA [cytoplasm] => ADP [mitochondrion] + H+ [mitochondrion] + phosphate [mitochondrion] + propionyl-CoA [mitochondrion]
   Note: NOTES: added after Gapfilling (PR #185); MNXR106312

1662. Glutathione S-transferase omega-like 2 (EC 2.5.1.18) (Extracellular mutant protein 4) (Glutathione-dependent dehydroascorbate reductase) (EC 1.8.5.1)
   RX + glutathione <=> HX + R-S-glutathione  (peroxisome)
   Genes: GTO1 [YGR154C]
   Note: NOTES: added after new annotation (PR #142)

1663. Glutathione S-transferase omega-like 2 (EC 2.5.1.18) (Extracellular mutant protein 4) (Glutathione-dependent dehydroascorbate reductase) (EC 1.8.5.1)
   2 glutathione + dehydroascorbate <=> glutathione disulfide + ascorbate  (peroxisome)
   Genes: GTO1 [YGR154C]
   Note: NOTES: added after new annotation (PR #142)

1664. 4-nitrophenyl phosphate phosphohydrolase, EC 3.1.3.41
   H2O + 4-nitrophenyl phosphate <=> H+ + phosphate + 4-nitrophenol  (cytoplasm)
   Genes: PHO13 [YDL236W]
   Note: NOTES: added after new annotation (PR #142)

1665. ATP:alpha-D-galactose 1-phosphotransferase
   ATP + alpha-D-Galactose => ADP + alpha-D-galactose 1-phosphate + H+  (cytoplasm)
   Genes: GAL3 [YDR009W]
   Note: NOTES: added after new annotation (PR #142)

1666. 3-Hydroxy-2-methylpropanoyl-CoA hydrolase, EC 3.1.2.4
   H2O + 3-hydroxy-2-methylpropanoyl-CoA <=> CoA + H+ + 3-hydroxy-2-methylpropanoate  (mitochondrion)
   Genes: EHD3 [YDR036C]
   Note: NOTES: added after new annotation (PR #142)

1667. Sodium transport ATPase 5 (EC 3.6.3.7)
   ATP [cytoplasm] + H2O [cytoplasm] + sodium [cytoplasm] => ADP [cytoplasm] + H+ [cytoplasm] + phosphate [cytoplasm] + sodium [extracellular]
   Genes: ENA5 [YDR038C] or ENA2 [YDR039C] or ENA1 [YDR040C]
   Note: NOTES: added after new annotation (PR #142)

1668. Broad-range acid phosphatase DET1 (EC 3.1.3.-) (Decreased ergosterol transport protein 1)
   ATP [cytoplasm] + H2O [cytoplasm] + sterols [extracellular] <=> ADP [cytoplasm] + H+ [cytoplasm] + phosphate [cytoplasm] + sterols [cytoplasm]
   Genes: DET1 [YDR051C] or YOL075C
   Note: NOTES: added after new annotation (PR #142)

1669. 2-phenylacetamide amidohydrolase, EC 3.5.1.4
   H2O + 2-Phenylacetamide <=> ammonium + phenylacetic acid  (cytoplasm)
   Genes: AMD2 [YDR242W]
   Note: NOTES: added after new annotation (PR #142)

1670. R06790
   H+ + phenylacetic acid => 4-hydroxyphenyl acetate  (cytoplasm)
   Note: NOTES: metabolites observed in metabolomics data (PR #156)

1671. Indole-3-acetamide amidohydrolase, EC 3.5.1.4
   H2O + (Indol-3-yl)acetamide <=> ammonium + indole-3-acetate  (cytoplasm)
   Genes: AMD2 [YDR242W]
   Note: NOTES: added after new annotation (PR #142)

1672. indole-3-acetate transport
   indole-3-acetate [cytoplasm] <=> indole-3-acetate [mitochondrion]

1673. Monocarboxylic acid amide amidohydrolase, EC 3.5.1.4
   H2O + Monocarboxylic acid amide <=> ammonium + Carboxylate  (cytoplasm)
   Genes: AMD2 [YDR242W]
   Note: NOTES: added after new annotation (PR #142)

1674. Probable amidase (EC 3.5.1.4)
   ammonium + Acrylic acid <=> H2O + Acrylamide  (cytoplasm)
   Genes: AMD2 [YDR242W]
   Note: NOTES: added after new annotation (PR #142)

1675. Acylamide aminohydrolase, EC 3.5.1.4
   H2O + Benzamide <=> ammonium + Benzoate  (cytoplasm)
   Genes: AMD2 [YDR242W]
   Note: NOTES: added after new annotation (PR #142)

1676. Phosphatidylinositol N-acetylglucosaminyltransferase subunit GPI19 (GPI-GlcNAc transferase complex subunit GPI19) (GPI-GnT subunit GPI19) (EC 2.4.1.198)
   UDP-N-acetyl-alpha-D-glucosamine + 1-phosphatidyl-1D-myo-inositol <=> H+ + UDP + G00143  (endoplasmic reticulum)
   Genes: GPI19 [YDR437W] and GPI1 [YGR216C] and GPI15 [YNL038W] and GPI2 [YPL076W] and SPT14 [YPL175W] and ERI1 [YPL096C-A]
   Note: NOTES: added after new annotation (PR #142)

1677. Alpha-1,3/1,6-mannosyltransferase ALG2 (EC 2.4.1.132) (EC 2.4.1.257) (Asparagine-linked glycosylation protein 2) (GDP-Man:Man(1)GlcNAc(2)-PP-Dol alpha-1,3-mannosyltransferase) (GDP-Man:Man(1)GlcNAc(2)-PP-dolichol mannosyltransferase) (GDP-Man:Man(2)GlcNAc(2)-PP-Dol alpha-1,6-mannosyltransferase)
   GDP-alpha-D-mannose + G00003 <=> H+ + GDP + G00004  (endoplasmic reticulum)
   Genes: ALG2 [YGL065C]
   Note: NOTES: added after new annotation (PR #142)

1678. GDP-D-mannose:D-Man-alpha-(1->3)-D-Man-beta-(1->4)-D-GlcNAc-beta-(1->4)-D-GlcNAc-diphosphodolichol alpha-6-mannosyltransferase, EC 2.4.1.132, 2.4.1.257
   GDP-alpha-D-mannose + G00004 <=> H+ + GDP + G00005  (endoplasmic reticulum)
   Genes: ALG2 [YGL065C]
   Note: NOTES: added after new annotation (PR #142)

1679. GDP-mannose:glycolipid 1,2-alpha-D-mannosyltransferase, EC 2.4.1.131
   2 GDP-alpha-D-mannose + G00005 <=> 2 H+ + 2 GDP + G10526  (endoplasmic reticulum)
   Genes: ALG11 [YNL048W]
   Note: NOTES: added after new annotation (PR #142)

1680. GDP-mannose:glycolipid 1,2-alpha-D-mannosyltransferase, EC 2.4.1.131
   2 GDP-alpha-D-mannose + G10526 <=> 2 H+ + 2 GDP + G00006  (endoplasmic reticulum)
   Genes: ALG11 [YNL048W]
   Note: NOTES: added after new annotation (PR #142)

1681. 2-O-(6-phospho-alpha-D-mannosyl)-D-glycerate 6-phosphomannohydrolase, EC 3.2.1.24
   H2O + 2-O-(6-phospho-alpha-D-mannosyl)-D-glycerate => D-mannose 6-phosphate + D-Glycerate  (vacuole)
   Genes: AMS1 [YGL156W]
   Note: NOTES: added after new annotation (PR #142)

1682. D-mannose 6-phosphate transport
   D-mannose 6-phosphate [cytoplasm] <=> D-mannose 6-phosphate [vacuole]
   Note: NOTES: added after Gapfilling (PR #185); MNXR101385

1683. Alpha-mannosidase (EC 3.2.1.24) (Alpha-D-mannoside mannohydrolase)
   H2O + alpha-D-mannoside => alpha-D-mannopyranose + non glycosylated sugar acceptor  (vacuole)
   Genes: AMS1 [YGL156W]
   Note: NOTES: added after new annotation (PR #142)

1684. nitric oxide, NADPH2:oxygen oxidoreductase, EC 1.14.12.17
   NADH + 2 oxygen + 2 nitric oxide => H+ + NAD + 2 nitrate  (cytoplasm)
   Genes: YHB1 [YGR234W]
   Note: NOTES: added after new annotation (PR #142)

1685. Flavohemoprotein (EC 1.14.12.17) (Flavohemoglobin) (Hemoglobin-like protein) (Nitric oxide dioxygenase) (NO oxygenase) (NOD)
   NADPH + 2 oxygen + 2 nitric oxide => H+ + NADP(+) + 2 nitrate  (cytoplasm)
   Genes: YHB1 [YGR234W]
   Note: NOTES: added after new annotation (PR #142)

1686. Putative lipoate-protein ligase A (EC 6.3.1.20) (Altered inheritance rate of mitochondria protein 22)
   ATP + H+ + (R)-Lipoate => diphosphate + Lipoyl-AMP  (cytoplasm)
   Genes: AIM22 [YJL046W]
   Note: NOTES: added after new annotation (PR #142)

1687. [lipoyl-carrier protein]-L-lysine:lipoate ligase (AMP-forming), EC 6.3.1.20
   ATP + (R)-Lipoate + Apoprotein => AMP + diphosphate + Protein N6-(lipoyl)lysine  (cytoplasm)
   Genes: AIM22 [YJL046W]
   Note: NOTES: added after new annotation (PR #142)

1688. nucleoside-triphosphate diphosphohydrolase, EC 3.6.1.9
   H2O + ribonucleoside 5'-triphosphate => diphosphate + H+ + ribonucleoside 5'-phosphate  (cytoplasm)
   Genes: HAM1 [YJR069C]
   Note: NOTES: added after new annotation (PR #142)

1689. Inosine triphosphate pyrophosphatase (ITPase) (Inosine triphosphatase) (EC 3.6.1.9) (Hydroxylaminopurine sensitivity protein 1) (Non-canonical purine NTP pyrophosphatase) (Non-standard purine NTP pyrophosphatase) (Nucleoside-triphosphate diphosphatase) (Nucleoside-triphosphate pyrophosphatase) (NTPase)
   H2O + 2'-deoxyribonucleoside 5'-triphosphate <=> diphosphate + H+ + 2'-deoxyribonucleoside 5'-phosphate  (cytoplasm)
   Genes: HAM1 [YJR069C]
   Note: NOTES: added after new annotation (PR #142)

1690. superoxide:superoxide oxidoreductase, EC 1.15.1.1
   2 H+ + 2 superoxide <=> hydrogen peroxide + oxygen  (cytoplasm)
   Genes: SOD1 [YJR104C]
   Note: NOTES: added after new annotation (PR #142)

1691. acyl-CoA:sn-glycerol-3-phosphate 1-O-acyltransferase, EC 2.3.1.51
   Acyl-CoA + 1-acyl-sn-glycerol 3-phosphate <=> CoA + 1,2-diacyl-sn-glycerol 3-phosphate  (endoplasmic reticulum)
   Genes: ICT1 [YLR099C] or LOA1 [YPR139C]
   Note: NOTES: added after new annotation (PR #142)

1692. diphthine:ammonia ligase (AMP-forming), EC 6.3.1.14
   ammonium + ATP + Peptide diphthine => AMP + diphosphate + H+ + Peptide diphthamide  (cytoplasm)
   Genes: DPH6 [YLR143W]
   Note: NOTES: added after new annotation (PR #142)

1693. 8-oxo-dGTP diphosphohydrolase, EC 3.6.1.55
   H+ + H2O + 8-oxo-dGTP <=> diphosphate + 8-oxo-dGMP  (peroxisome)
   Genes: PCD1 [YLR151C]
   Note: NOTES: added after new annotation (PR #142)

1694. ATP:beta-D-glucose 6-phosphotransferase, EC 2.7.1.1
   ATP + beta-D-Glucose => ADP + H+ + beta-D-Glucose 6-phosphate  (cytoplasm)
   Genes: NGK1 [YLR446W]
   Note: NOTES: added after new annotation (PR #142)

1695. ATP:D-fructose 6-phosphotransferase, EC 2.7.1.1
   ATP + beta-D-Fructose => ADP + H+ + beta-D-Fructose 6-phosphate  (cytoplasm)
   Genes: NGK1 [YLR446W]
   Note: NOTES: added after new annotation (PR #142)

1696. D-Glyceraldehyde:NAD+ oxidoreductase, EC 1.2.1.3
   D-glyceraldehyde + H2O + NAD <=> 2 H+ + NADH + D-Glycerate  (cytoplasm)
   Genes: HFD1 [YMR110C]
   Note: NOTES: added after new annotation (PR #142)

1697. Indole-3-acetaldehyde:NAD+ oxidoreductase, EC 1.2.1.3
   H2O + indol-3-ylacetaldehyde + NAD => 2 H+ + indole-3-acetate + NADH  (cytoplasm)
   Genes: HFD1 [YMR110C]
   Note: NOTES: added after new annotation (PR #142)

1698. 2-Propyn-1-al:NAD+ oxidoreductase, EC 1.2.1.3
   H2O + NAD + 2-Propynal <=> 2 H+ + NADH + Propynoate  (cytoplasm)
   Genes: HFD1 [YMR110C]
   Note: NOTES: added after new annotation (PR #142)

1699. D-Glucuronolactone:NAD+ oxidoreductase, EC 1.2.1.3
   2 H2O + NAD + D-Glucuronolactone <=> 3 H+ + NADH + D-Glucarate  (cytoplasm)
   Genes: HFD1 [YMR110C]
   Note: NOTES: added after new annotation (PR #142)

1700. 4-Trimethylammoniobutanal:NAD+ 1-oxidoreductase; 4-Trimethylammoniobutanal:NAD+ oxidoreductase, EC 1.2.1.3
   H2O + NAD + 4-Trimethylammoniobutanal <=> H+ + NADH + 4-Trimethylammoniobutanoate  (cytoplasm)
   Genes: HFD1 [YMR110C]
   Note: NOTES: added after new annotation (PR #142)

1701. (S)-Methylmalonate semialdehyde:NAD+ oxidoreductase, EC 1.2.1.3
   H2O + NAD + (S)-Methylmalonate semialdehyde <=> 2 H+ + NADH + Methylmalonate  (cytoplasm)
   Genes: HFD1 [YMR110C]
   Note: NOTES: added after new annotation (PR #142)

1702. Imidazole acetaldehyde:NAD+ oxidoreductase, EC 1.2.1.3
   H2O + NAD + Imidazole-4-acetaldehyde <=> H+ + NADH + Imidazole-4-acetate  (cytoplasm)
   Genes: HFD1 [YMR110C]
   Note: NOTES: added after new annotation (PR #142)

1703. 3alpha,7alpha-Dihydroxy-5beta-cholestan-26-al:NAD+ oxidoreductase, EC 1.2.1.3
   H2O + NAD + 3alpha,7alpha-Dihydroxy-5beta-cholestan-26-al <=> 2 H+ + NADH + 3alpha,7alpha-Dihydroxy-5beta-cholestanate  (cytoplasm)
   Genes: HFD1 [YMR110C]
   Note: NOTES: added after new annotation (PR #142)

1704. 5-Hydroxyindoleacetaldehyde:NAD+ oxidoreductase, EC 1.2.1.3
   H2O + NAD + 5-Hydroxyindoleacetaldehyde <=> H+ + NADH + 5-Hydroxyindoleacetate  (cytoplasm)
   Genes: HFD1 [YMR110C]
   Note: NOTES: added after new annotation (PR #142)

1705. N4-Acetylaminobutanal:NAD+ oxidoreductase, EC 1.2.1.3
   H2O + NAD + N4-Acetylaminobutanal <=> 2 H+ + NADH + 4-Acetamidobutanoate  (cytoplasm)
   Genes: HFD1 [YMR110C]
   Note: NOTES: added after new annotation (PR #142)

1706. Fatty aldehyde dehydrogenase HFD1 (EC 1.2.1.3)
   H2O + trans-3-Chloroallyl aldehyde <=> 2 H+ + trans-3-Chloroacrylic acid  (cytoplasm)
   Genes: HFD1 [YMR110C]
   Note: NOTES: added after new annotation (PR #142)

1707. Fatty aldehyde dehydrogenase HFD1 (EC 1.2.1.3)
   H2O + cis-3-Chloroallyl aldehyde <=> 2 H+ + cis-3-Chloroacrylic acid  (cytoplasm)
   Genes: HFD1 [YMR110C]
   Note: NOTES: added after new annotation (PR #142)

1708. Chloroacetaldehyde:NAD+ oxidoreductase, EC 1.2.1.3
   H2O + NAD + Chloroacetaldehyde <=> H+ + NADH + Chloroacetic acid  (cytoplasm)
   Genes: HFD1 [YMR110C]
   Note: NOTES: added after new annotation (PR #142)

1709. Aldehyde:NAD+ oxidoreductase, EC 1.2.1.3
   H2O + NAD + Perillyl aldehyde <=> H+ + NADH + Perillic acid  (cytoplasm)
   Genes: HFD1 [YMR110C]
   Note: NOTES: added after new annotation (PR #142)

1710. farnesal:NAD+ oxidoreductase, EC 1.2.1.3
   H2O + NAD + 2-trans,6-trans-Farnesal <=> H+ + NADH + Farnesoic acid  (cytoplasm)
   Genes: HFD1 [YMR110C]
   Note: NOTES: added after new annotation (PR #142)

1711. Probable phospholipid-transporting ATPase DNF3 (EC 3.6.3.1) (Aminophospholipid translocase) (APT) (Phospholipid translocase) (PLT)
   H2O [endoplasmic reticulum membrane] + ATP [endoplasmic reticulum membrane] + phospholipid [endoplasmic reticulum membrane] => H+ [endoplasmic reticulum membrane] + phosphate [endoplasmic reticulum membrane] + phospholipid [Golgi membrane] + ADP [endoplasmic reticulum membrane]
   Genes: DNF3 [YMR162C]
   Note: NOTES: added after new annotation (PR #142)

1712. Putative esterase YMR210W (EC 3.1.1.-)
   H2O + 1-oleoyl-sn-glycerol => glycerol + H+ + oleate  (cytoplasm)
   Genes: MGL2 [YMR210W]
   Note: NOTES: added after new annotation (PR #142)

1713. Iron sulfur cluster assembly protein 2, mitochondrial (Iron sulfur cluster scaffold protein 2)
   S-sulfanyl-[L-cysteine desulfurase] + [disordered-form [Fe-S] cluster scaffold protein] => S-sulfanyl-[cysteine desulfurase]-[disordered-form scaffold protein] complex  (mitochondrion)
   Genes: ISU2 [YOR226C] or ISU1 [YPL135W]
   Note: NOTES: added after new annotation (PR #142)

1714. [1,4-(N-Acetyl-beta-D-glucosaminyl)]n glycanohydrolase, EC 3.2.1.14
   chitin + H2O <=> N-Acetyl-D-glucosamine  (cytoplasm)
   Genes: CTS2 [YDR371W] or CTS1 [YLR286C]
   Note: NOTES: added after new annotation (PR #142)

1715. Polyphosphate phosphohydrolase, EC 3.6.1.10, 3.6.1.-, 3.6.1.11
   H2O + polyphosphate <=> H+ + 2 phosphate  (cytoplasm)
   Genes: PPX1 [YHR201C] or PPN1 [YDR452W]
   Note: NOTES: added after new annotation (PR #142)

1716. Iron-sulfur clusters transporter ATM1, mitochondrial
   ATP [mitochondrion] + H2O [mitochondrion] + porphyrin [mitochondrion] <=> ADP [mitochondrion] + H+ [mitochondrion] + phosphate [mitochondrion] + porphyrin [cytoplasm]
   Genes: ATM1 [YMR301C]
   Note: NOTES: added after new annotation (PR #142)

1717. UDP-N-acetylglucosamine transporter YEA4
   UDP-N-acetyl-alpha-D-glucosamine [endoplasmic reticulum] <=> UDP-N-acetyl-alpha-D-glucosamine [Golgi]
   Genes: YEA4 [YEL004W]
   Note: NOTES: added after new annotation (PR #142)

1718. UDP-N-acetyl-alpha-D-glucosamine transport
   UDP-N-acetyl-alpha-D-glucosamine [cytoplasm] <=> UDP-N-acetyl-alpha-D-glucosamine [Golgi]
   Note: NOTES: added after Gapfilling (PR #185); MNXR105021

1719. glycerol 2-phosphate(2-) transport
   glycerol 2-phosphate(2-) [extracellular] <=> glycerol 2-phosphate(2-) [cytoplasm]
   Note: NOTES: added after the Biolog update (PR #149); bigg:EX_glyc2p_e;glycerol 2-phosphate(2-)_P Source

1720. Glycerol-2-phosphate phosphohydrolase, EC 3.1.3.19
   H2O + glycerol 2-phosphate(2-) => glycerol + phosphate  (cytoplasm)
   Note: NOTES: added after the Biolog update (PR #149); rhea:13105;glycerol 2-phosphate(2-)_P Source

1721. L-Threonine phosphate transport in via proton symport
   H+ [extracellular] + O-phospho-L-threonine [extracellular] <=> H+ [cytoplasm] + O-phospho-L-threonine [cytoplasm]
   Note: NOTES: added after the Biolog update (PR #149); seed:rxn11407;O-phospho-L-threonine_P Source

1722. acid phosphatase / phosphotransferase, EC 3.1.3.-
   H2O + O-phospho-L-threonine => L-threonine + phosphate  (cytoplasm)
   Note: NOTES: added after the Biolog update (PR #149); rhea:30579;O-phospho-L-threonine_P Source

1723. Guanosine transport via proton symport
   H+ [extracellular] + guanosine 2'-monophosphate [extracellular] <=> H+ [cytoplasm] + guanosine 2'-monophosphate [cytoplasm]
   Note: NOTES: added after the Biolog update (PR #149); guanosine 2'-monophosphate_P Source

1724. alkaline phosphatase, EC 3.1.3.-
   H2O + guanosine 2'-monophosphate => guanosine + phosphate  (cytoplasm)
   Note: NOTES: added after the Biolog update (PR #149); metacyc:RXN-14512;guanosine 2'-monophosphate_P Source

1725. Guanosine transport via proton symport(for 3'-GMP)
   H+ [extracellular] + 3'-GMP [extracellular] <=> H+ [cytoplasm] + 3'-GMP [cytoplasm]
   Note: NOTES: added after the Biolog update (PR #149); 3'-GMP_P Source

1726. Guanosine 3'-phosphate phosphohydrolase, EC 3.1.3.6
   H2O + 3'-GMP => guanosine + phosphate  (cytoplasm)
   Note: NOTES: added after the Biolog update (PR #149); rhea:27862;3'-GMP_P Source

1727. 2-Phosphoglycolate transport in/out via proton symport
   H+ [extracellular] + 2-phosphoglycolate [extracellular] <=> H+ [cytoplasm] + 2-phosphoglycolate [cytoplasm]
   Note: NOTES: added after the Biolog update (PR #149); seed:rxn05473;2-phosphoglycolate_P Source

1728. 2-phosphoglycolate phosphohydrolase, EC 3.1.3.18
   H2O + 2-phosphoglycolate => phosphate + glycolate  (cytoplasm)
   Note: NOTES: added after the Biolog update (PR #149); rhea:14369;2-phosphoglycolate_P Source

1729. cysteamine S-phosphate transport via proton symport
   cysteamine S-phosphate [extracellular] <=> cysteamine S-phosphate [cytoplasm]
   Note: NOTES: added after the Biolog update (PR #149); cysteamine S-phosphate_P Source

1730. alkaline phosphatase, EC 3.1.3.-
   H2O + cysteamine S-phosphate => phosphate + cysteamine  (cytoplasm)
   Note: NOTES: added after the Biolog update (PR #149); rhea:37251;cysteamine S-phosphate_P Source

1731. Cysteamine:oxygen oxidoreductase, EC 1.13.11.19
   oxygen + cysteamine => H+ + hypotaurine  (cytoplasm)
   Note: NOTES: added after the Biolog update (PR #149); rhea:14409;cysteamine S-phosphate_P Source

1732. hypotaurine:NAD+ oxidoreductase, EC 1.8.1.3
   H2O + NAD + hypotaurine => H+ + NADH + taurine  (cytoplasm)
   Note: NOTES: added after the Biolog update (PR #149); rhea:17385;cysteamine S-phosphate_P Source

1733. taurine transport
   taurine [cytoplasm] <=> taurine [extracellular]

1734. Cysteamine transport via proton antiport
   H+ [extracellular] + cysteamine [extracellular] <=> H+ [cytoplasm] + cysteamine [cytoplasm]
   Note: NOTES: added after the Biolog update (PR #149); seed:rxn12622;cysteamine S-phosphate_P Source

1735. Uridine 2'-phosphate transport in via proton symport
   H+ [extracellular] + uridine 2'-phosphate [extracellular] <=> H+ [cytoplasm] + uridine 2'-phosphate [cytoplasm]
   Note: NOTES: added after the Biolog update (PR #149); seed:rxn11403;uridine 2'-phosphate_P Source

1736. alkaline phosphatase, EC 3.1.3.-
   H2O + uridine 2'-phosphate => phosphate + uridine  (cytoplasm)
   Note: NOTES: added after the Biolog update (PR #149); rhea:37355;uridine 2'-phosphate_P Source

1737. 3'-UMP transport in via proton symport
   H+ [extracellular] + 3'-UMP [extracellular] <=> H+ [cytoplasm] + 3'-UMP [cytoplasm]
   Note: NOTES: added after the Biolog update (PR #149); seed:rxn05480;3'-UMP_P Source

1738. Uridine 3'-monophosphate phosphohydrolase, EC 3.1.3.6
   H2O + 3'-UMP => phosphate + uridine  (cytoplasm)
   Note: NOTES: added after the Biolog update (PR #149); rhea:27890;3'-UMP_P Source